Nucleotide Metabolism in an organism or community that the file does not name
Subsystem of lane122s000601_bin.7.o (franciscozorrilla/soil_auxo), a genome-scale metabolic model of an organism or community that the file does not name. It holds 4 reactions and 2 genes.
The model file names no subsystems; reactions are grouped by the subsystem or pathway that their identifiers have in BiGG, VMH, KEGG or MetaCyc, so a group may be only a fragment of its pathway.

1. 5-Methylcytosine aminohydrolase, EC 3.5.4.1
   5-Methylcytosine + H2O + H+ -> Ammonium + Thymine  (cytosol)
   Genes: k141_88328_flag_1_multi_2_0000_len_1645_2

2. Nicotinamide adenine dinucleotide phosphate cyclase
   NADP+ -> 3',5'-cyclic adenosine monophosphate-2'-phosphate + NMN  (cytosol)
   Genes: k141_288807_flag_1_multi_2_0000_len_2130_1

3. 3',5'-cyclic adenylate-2'-phosphate 2'-phosphatase
   3',5'-cyclic adenosine monophosphate-2'-phosphate + H2O -> CAMP + H+ + Phosphate  (cytosol)

4. Uridine kinase (ITP:Uridine)
   ITP + Uridine -> IDP + UMP + H+  (cytosol)

Genes: k141_88328_flag_1_multi_2_0000_len_1645_2, k141_288807_flag_1_multi_2_0000_len_2130_1